3,8-divinyl-chlorophyllide a biosynthesis I (aerobic, light-dependent) in Brevundimonas naejangsanensis
Subsystem of Brevundimonas-naejangsanensis (paromita98/RECONSTRUCTION-OF-GENOME-SCALE-METABOLIC-MODEL), a genome-scale metabolic model of Brevundimonas naejangsanensis. It holds 7 reactions and 2 genes.

1. Uroporphyrinogen-III carboxy-lyase, EC 4.1.1.37
   4 H+ + UroporphyrinogenIII => 4 CO2 + CoproporphyrinogenIII  (cytosol)
   Genes: NZ_CP032707_1_1113466_1114473
   KEGG R03197; MetaNetX MNXR105140

2. Coproporphyrinogen:oxygen oxidoreductase(decarboxylating), EC 1.3.3.3
   2 H+ + O2 + CoproporphyrinogenIII => 2 H2O + 2 CO2 + ProtoporphyrinogenIX  (cytosol)
   Genes: NZ_CP032707_1_127573_128424
   KEGG R03220; MetaNetX MNXR96880

3. Protoporphyrinogen-IX:oxygen oxidoreductase, EC 1.3.3.4
   3 O2 + 2 ProtoporphyrinogenIX => 6 H2O + 2 Protoporphyrin  (cytosol)

4. protoporphyrinogen oxidase (aerobic), EC 1.3.3.4
   1.5 O2 + ProtoporphyrinogenIX => 3 H2O + Protoporphyrin  (cytosol)

5. protoporphyrinogen oxidase (anaerobic), EC 1.3.3.4
   3 Fumarate + ProtoporphyrinogenIX => 3 Succinate + Protoporphyrin  (cytosol)

6. coproporphyrinogen oxidase, EC 1.3.3.3
   2 H+ + 2 O2 + CoproporphyrinogenIII => 2 CO2 + 2 H2O2 + ProtoporphyrinogenIX  (cytosol)
   Genes: NZ_CP032707_1_127573_128424

7. Uroporphyrinogen I carboxy-lyase, EC 4.1.1.37
   4 H+ + UroporphyrinogenI => 4 CO2 + CoproporphyrinogenI  (cytosol)
   Genes: NZ_CP032707_1_1113466_1114473
   KEGG R04972; MetaNetX MNXR105141

Genes: NZ_CP032707_1_1113466_1114473, NZ_CP032707_1_127573_128424